Achromobacter xylosoxidans GCA_027529565.1 (cristalzucsd/Achromobacter_xylosoxidans): Histidine metabolism
Organism: Achromobacter xylosoxidans
14 reactions and 18 genes.
The model file names no subsystems; reactions are grouped by the subsystem or pathway that their identifiers have in BiGG, VMH, KEGG or MetaCyc, so a group may be only a fragment of its pathway.

- Alpha-D-Ribose 5-phosphate + ATP <-> H+ + 5-Phospho-alpha-D-ribose 1-diphosphate + AMP in the cytoplasm. Phosphoribosylpyrophosphate synthetase (EC 2.7.6.1), encoded by G_MCZ8390518__46__1 [MCZ8390518.1].
- ATP + 5-Phospho-alpha-D-ribose 1-diphosphate -> 1-(5-Phosphoribosyl)-ATP + Diphosphate in the cytoplasm. ATP phosphoribosyltransferase (EC 2.4.2.17), encoded by G_MCZ8391339__46__1 [MCZ8391339.1] and G_MCZ8392288__46__1 [MCZ8392288.1].
- 1-(5-Phosphoribosyl)-ATP + H2O -> 1-(5-Phosphoribosyl)-AMP + H+ + Diphosphate in the cytoplasm. Phosphoribosyl-ATP pyrophosphatase (EC 3.6.1.31), encoded by G_MCZ8391331__46__1 [MCZ8391331.1].
- 1-(5-Phosphoribosyl)-AMP + H2O -> 1-(5-Phosphoribosyl)-5-[(5-phosphoribosylamino)methylideneamino]imidazole-4-carboxamide in the cytoplasm. Phosphoribosyl-AMP cyclohydrolase (EC 3.5.4.19), encoded by G_MCZ8391332__46__1 [MCZ8391332.1].
- 1-(5-Phosphoribosyl)-5-[(5-phosphoribosylamino)methylideneamino]imidazole-4-carboxamide <-> 5-[(5-phospho-1-deoxyribulos-1-ylamino)methylideneamino]-1-(5-phosphoribosyl)imidazole-4-carboxamide in the cytoplasm. 1-(5-phosphoribosyl)-5-[(5-phosphoribosylamino)methylideneamino)imidazole-4-carboxamide isomerase (EC 5.3.1.16), encoded by G_MCZ8391334__46__1 [MCZ8391334.1].
- L-Glutamine + 5-[(5-phospho-1-deoxyribulos-1-ylamino)methylideneamino]-1-(5-phosphoribosyl)imidazole-4-carboxamide -> H+ + 5-Amino-1-(5-Phospho-D-ribosyl)imidazole-4-carboxamide + D-erythro-1-(Imidazol-4-yl)glycerol 3-phosphate + L-Glutamate in the cytoplasm. Imidazole-glycerol-3-phosphate synthase (EC 4.1.3.-, 2.4.2.-), encoded by G_MCZ8391335__46__1 [MCZ8391335.1] and G_MCZ8391333__46__1 [MCZ8391333.1].
- D-erythro-1-(Imidazol-4-yl)glycerol 3-phosphate -> 3-(Imidazol-4-yl)-2-oxopropyl phosphate + H2O in the cytoplasm. Imidazoleglycerol-phosphate dehydratase (EC 4.2.1.19), encoded by G_MCZ8391336__46__1 [MCZ8391336.1].
- L-Glutamate + 3-(Imidazol-4-yl)-2-oxopropyl phosphate -> 2-Oxoglutarate + L-Histidinol phosphate in the cytoplasm. Histidinol-phosphate transaminase (EC 2.6.1.9), encoded by G_MCZ8391337__46__1 [MCZ8391337.1] or G_MCZ8392283__46__1 [MCZ8392283.1].
- L-Histidinol phosphate + H2O -> Phosphate + L-Histidinol in the cytoplasm. Histidinol-phosphatase (EC 3.1.3.15), encoded by G_MCZ8388773__46__1 [MCZ8388773.1] or G_MCZ8392893__46__1 [MCZ8392893.1].
- 2 Nicotinamide adenine dinucleotide + H2O + L-Histidinol -> 3 H+ + L-Histidine + 2 Nicotinamide adenine dinucleotide - reduced in the cytoplasm. Histidinol dehydrogenase (EC 1.1.1.23), encoded by G_MCZ8391338__46__1 [MCZ8391338.1].
- L-Histidine -> Ammonium + Urocanate in the cytoplasm. Histidase r (EC 4.3.1.3), encoded by G_MCZ8391436__46__1 [MCZ8391436.1].
- H2O + Urocanate -> 4-Imidazolone-5-propanoate in the cytoplasm. Urocanase (EC 4.2.1.49), encoded by G_MCZ8391434__46__1 [MCZ8391434.1].
- H2O + 4-Imidazolone-5-propanoate -> N-Formimino-L-glutamate in the cytoplasm. 4 Imidazolone 5 propanoate propionase, encoded by G_MCZ8391437__46__1 [MCZ8391437.1].
- H2O + N-Formimino-L-glutamate -> L-Glutamate + Formamide in the cytoplasm. N Formimino L glutamate formiminohydrolase, encoded by G_MCZ8394239__46__1 [MCZ8394239.1].

Genes: G_MCZ8391339__46__1, G_MCZ8392288__46__1, G_MCZ8391338__46__1, G_MCZ8391336__46__1, G_MCZ8390518__46__1, G_MCZ8391331__46__1, G_MCZ8391332__46__1, G_MCZ8391337__46__1, G_MCZ8392283__46__1, G_MCZ8388773__46__1, G_MCZ8392893__46__1, G_MCZ8391437__46__1, G_MCZ8391335__46__1, G_MCZ8391333__46__1, G_MCZ8391334__46__1, G_MCZ8391436__46__1, G_MCZ8394239__46__1, G_MCZ8391434__46__1